Cardiolipin Biosynthesis CL(a-13:0/a-13:0/i-15:0/i-18:0) (SMP0043817, PW044721)

Organism: Homo sapiens
Category: Disease

Description
Cardiolipin (CL) is an important component of the inner mitochondrial membrane where it constitutes about 20% of the total lipid composition. It is essential for the optimal function of numerous enzymes that are involved in mitochondrial energy metabolism. (Wikipedia) Cardiolipin biosynthesis occurs mainly in the mitochondria, but there also exists an alternative synthesis route for CDP-diacylglycerol that takes place in the endoplasmic reticulum. This second route may supplement this pathway. All membrane-localized enzymes are coloured dark green in the image. First, dihydroxyacetone phosphate (or glycerone phosphate) from glycolysis is used by the cytosolic enzyme glycerol-3-phosphate dehydrogenase [NAD(+)] to synthesize sn-glycerol 3-phosphate. Second, the mitochondrial outer membrane enzyme glycerol-3-phosphate acyltransferase esterifies an acyl-group to the sn-1 position of sn-glycerol 3-phosphate to form 1-acyl-sn-glycerol 3-phosphate (lysophosphatidic acid or LPA). Third, the enzyme 1-acyl-sn-glycerol-3-phosphate acyltransferase converts LPA into phosphatidic acid (PA or 1,2-diacyl-sn-glycerol 3-phosphate) by esterifying an acyl-group to the sn-2 position of the glycerol backbone. PA is then transferred to the inner mitochondrial membrane to continue cardiolipin synthesis. Fourth, magnesium-dependent phosphatidate cytidylyltransferase catalyzes the conversion of PA into CDP-diacylglycerol. Fifth, CDP-diacylglycerol--glycerol-3-phosphate 3-phosphatidyltransferase synthesizes phosphatidylglycerophosphate (PGP). Sixth, phosphatidylglycerophosphatase and protein-tyrosine phosphatase dephosphorylates PGP to form phosphatidylglycerol (PG). Last, cardiolipin synthase catalyzes the synthesis of cardiolipin by transferring a phosphatidyl group from a second CDP-diacylglycerol to PG. It requires a divalent metal cation cofactor. Newly synthesized cardiolipins undergo remodeling, a process carried out by the enzyme tafazzin. A mutated tafazzin gene disrupts this post-synthetic remodeling and causes Barth syndrome (BTHS), an X-linked human disease (PMID: 16973164). BTHS patients seem to lack acyl specificity and consequently, many potential cardiolipin species can exist (PMID: 16226238).

Proteins
Phosphatidate cytidylyltransferase 2 (CDS2, O95674); Cardiolipin synthase (CRLS1, Q9UJA2); CDP-diacylglycerol--glycerol-3-phosphate 3-phosphatidyltransferase, mitochondrial (PGS1, Q32NB8); Glycerol-3-phosphate acyltransferase 1, mitochondrial (GPAM, Q9HCL2); Glycerol-3-phosphate dehydrogenase [NAD(+)], cytoplasmic (GPD1, P21695); Phosphatidylglycerophosphatase and protein-tyrosine phosphatase 1 (PTPMT1, Q8WUK0); 1-acyl-sn-glycerol-3-phosphate acyltransferase epsilon (AGPAT5, Q9NUQ2)

Metabolites
Anteisotridecanoyl-CoA; CDP-DG(a-13:0/a-13:0); CDP-DG(i-15:0/i-18:0); CL(a-13:0/a-13:0/i-15:0/i-18:0); Coenzyme A; Cytidine monophosphate; Cytidine triphosphate; Dihydroxyacetone phosphate; Glycerol 3-phosphate; Hydrogen Ion; LPA(a-13:0/0:0); NAD; NADH; PA(a-13:0/a-13:0); PG(a-13:0/a-13:0); PGP(a-13:0/a-13:0); Phosphate; Pyrophosphate; Water

Reactions and transport
1. NADH + Dihydroxyacetone phosphate + Hydrogen Ion => NAD + Glycerol 3-phosphate; catalysed by Glycerol-3-phosphate dehydrogenase [NAD(+)], cytoplasmic (GPD1)
2. Anteisotridecanoyl-CoA + Glycerol 3-phosphate => Coenzyme A + LPA(a-13:0/0:0); catalysed by Glycerol-3-phosphate acyltransferase 1, mitochondrial (GPAM)
3. Anteisotridecanoyl-CoA + LPA(a-13:0/0:0) => Coenzyme A + PA(a-13:0/a-13:0); catalysed by 1-acyl-sn-glycerol-3-phosphate acyltransferase epsilon (AGPAT5)
4. Cytidine triphosphate + PA(a-13:0/a-13:0) => CDP-DG(a-13:0/a-13:0) + Pyrophosphate; catalysed by Phosphatidate cytidylyltransferase 2 (CDS2); EC 2.7.7.41
5. CDP-DG(a-13:0/a-13:0) + Glycerol 3-phosphate => Cytidine monophosphate + PGP(a-13:0/a-13:0); catalysed by CDP-diacylglycerol--glycerol-3-phosphate 3-phosphatidyltransferase, mitochondrial (PGS1); EC 2.7.8.5
6. Water + PGP(a-13:0/a-13:0) => Phosphate + PG(a-13:0/a-13:0); catalysed by Phosphatidylglycerophosphatase and protein-tyrosine phosphatase 1 (PTPMT1)
7. CDP-DG(i-15:0/i-18:0) + PG(a-13:0/a-13:0) => Cytidine monophosphate + CL(a-13:0/a-13:0/i-15:0/i-18:0); catalysed by Cardiolipin synthase (CRLS1)

Linked pathways
Glycolysis via Dihydroxyacetone phosphate

References
PMID 16678169, PMID 21173190, PMID 22409430, PMID 18238778, PMID 16460752, PMID 24549054, PMID 7772607, PMID 14702039, PMID 17974005